One subsystem of Generic genome-scale metabolic model of Homo sapiens (WalhoutLab/eFPA), a genome-scale metabolic model of Homo sapiens: 20 reactions and 15 genes.

1. HMR_4715, EC 2.7.1.33, 2.7.1.34
   ATP + pantetheine => ADP + H+ + phosphopantetheine  (mitochondria)
   Genes: PANK3 or PANK2 or PANK1 or PANK4
   Evidence: PMID 13163064, 15105273, 15659606

2. HMR_4499, EC 3.1.4.14
   H+ + mitoApo-[ACP] + phosphopantetheine => H2O + mitoACP  (mitochondria)
   Evidence: PMID 5553404, 5671058

3. HMR_4734, EC 2.7.7.3
   ATP + H+ + phosphopantetheine => dephospho-CoA + PPi  (mitochondria)
   Genes: COASY
   Evidence: PMID 11923312, 11994049, 13163064, 15893380

4. HMR_4058, EC 2.7.1.24
   ATP + dephospho-CoA => ADP + CoA + H+  (mitochondria)
   Genes: COASY
   Evidence: PMID 11923312, 11994049, 13163064, 15893380

5. HMR_4731, EC 2.7.1.33
   (R)-4-phosphopantothenoyl-cysteine + ADP + H+ <=> ATP + N-pantothenoylcysteine  (mitochondria)
   Genes: PANK3 or PANK2 or PANK1 or PANK4
   Evidence: PMID 10625688, 13630913, 15105273, 15659606, 16040613

6. HMR_4733, EC 4.1.1.36
   (R)-4-phosphopantothenoyl-cysteine + H+ => CO2 + phosphopantetheine  (mitochondria)
   Genes: PPCDC
   Evidence: PMID 11923312, 13630913, 15893380, 4459135, 6061681

7. HMR_7731, EC 3.1.3.2
   CoA + H2O => dephospho-CoA + Pi  (lysosome)
   Genes: ACP2

8. HMR_3871, EC 2.7.1.24
   ATP + dephospho-CoA => ADP + CoA + H+  (cytosol)
   Genes: COASY
   Evidence: PMID 11923312, 11994049, 13163064, 15893380

9. HMR_4498, EC 3.1.4.14
   [ACP] + H2O => apo-[ACP] + H+ + phosphopantetheine  (cytosol)
   Evidence: PMID 220505, 5671058

10. HMR_4500, EC 2.7.8.-
   apo-[ACP] + CoA => [ACP] + H+ + PAP  (cytosol)
   Genes: AASDHPPT
   Evidence: PMID 12815048, 4561013

11. HMR_4727, EC 2.7.7.3
   ATP + H+ + phosphopantetheine <=> dephospho-CoA + PPi  (cytosol)
   Genes: COASY
   Evidence: PMID 11923312, 11994049, 13163064, 15893380

12. HMR_4732, EC 3.6.1.9
   dephospho-CoA + H2O => AMP + 2 H+ + phosphopantetheine  (cytosol)
   Genes: ENPP3 or ENPP1
   Evidence: PMID 11579996, 11946484

13. HMR_8792
   H2O + phosphopantetheine => pantetheine + Pi  (cytosol)

14. HMR_4714, EC 2.7.1.33, 2.7.1.34
   ATP + pantetheine => ADP + H+ + phosphopantetheine  (cytosol)
   Genes: PANK3 or PANK2 or PANK1 or PANK4
   Evidence: PMID 13163064, 15105273, 15659606

15. HMR_4717, EC 3.5.1.92
   H2O + pantetheine <=> cysteamine + pantothenate  (cytosol)
   Genes: VNN1 or VNN2
   Evidence: PMID 13163064

16. HMR_4718, EC 2.7.1.33
   ATP + pantothenate => ADP + D-4-phosphopantothenate + H+  (cytosol)
   Genes: PANK3 or PANK2 or PANK1 or PANK4
   Evidence: PMID 10625688, 11923312, 13630913, 15105273, 15659606, 15893380, 16040613, 17242360, 2995137, 2999132, 4337331, 7084227

17. HMR_4723, EC 6.3.2.5
   CTP + cysteine + D-4-phosphopantothenate => (R)-4-phosphopantothenoyl-cysteine + CMP + H+ + PPi  (cytosol)
   Genes: PPCS
   Evidence: PMID 11923312, 12906824, 15893380

18. HMR_4725, EC 4.1.1.36
   (R)-4-phosphopantothenoyl-cysteine + H+ => CO2 + phosphopantetheine  (cytosol)
   Genes: PPCDC
   Evidence: PMID 11923312, 13630913, 15893380, 4459135, 6061681

19. HMR_4730, EC 2.7.1.33
   (R)-4-phosphopantothenoyl-cysteine + ADP + H+ <=> ATP + N-pantothenoylcysteine  (cytosol)
   Genes: PANK3 or PANK2 or PANK1 or PANK4
   Evidence: PMID 10625688, 13630913, 15105273, 15659606, 16040613

20. HMR_4716, EC 4.1.1.30
   H+ + N-pantothenoylcysteine => CO2 + pantetheine  (cytosol)
   Genes: GCDH or SYCE2
   Evidence: PMID 13163064

Subsystem: Pantothenate and CoA biosynthesis